mergedModel (LewisLabUCSD/celegans_reconciliation): N-Glycan Degradation
Organism: Caenorhabditis elegans
6 reactions and 3 genes.

- 2 H2O + man5 -> aspartylglycosamine + man5(GlcNac) + 2 Peptide in the cytosol. RXN909 318 c, encoded by eng-1. Synonyms: none
proteins: F01F1.10
citations:
- H2O + aspartylglycosamine <-> N-acetyl-beta-glucosaminylamine + H+ + L-aspartate in the cytosol. N4-(β-N-acetylglucosaminyl)-L-asparaginase, encoded by R04B3.2. Synonyms: Glycosylasparaginase, Aspartylglucosylaminidase, Aspartylglucosylamine deaspartylase
proteins: R04B3.2
citations:
- (alpha-D-mannosyl)2-beta-D-mannosyl-N-acetylglucosamine + 2 H2O -> MN + 2 D-Mannose in the cytosol. RXN909 317 c, no gene assigned. Synonyms: none
citations:
- MN + H2O <-> N-Acetyl-D-glucosamine + D-Mannose in the cytosol. β-mannosidase, encoded by C33G3.4. Synonyms: Mannase, Mannanase
proteins: C33G3.4
citations:
- MN + H2O <-> N-Acetyl-D-glucosamine + D-Mannose in the mitochondrion. β-mannosidase, encoded by C33G3.4. Synonyms: Mannase, Mannanase
proteins: C33G3.4
citations:
- H2O + aspartylglycosamine <-> N-acetyl-beta-glucosaminylamine + H+ + L-aspartate in the mitochondrion. N4-(β-N-acetylglucosaminyl)-L-asparaginase, encoded by R04B3.2. Synonyms: Glycosylasparaginase, Aspartylglucosylaminidase, Aspartylglucosylamine deaspartylase
proteins: R04B3.2
citations:

Genes: eng-1, C33G3.4, R04B3.2